# Aminobenzoate degradation - Acinetobacter baumannii 1656-2
KEGG pathway abx00627
Organism: Acinetobacter baumannii 1656-2 (Prokaryotes > Bacteria > other Gammaproteobacteria > Acinetobacter)
Projected from a reference pathway through KEGG orthologs, so not all of it need apply to this organism.
Class: Metabolism > Xenobiotics biodegradation and metabolism

Anthranilate degradation, anthranilate => catechol (module M00637, complete in this genome)
1. Anthranilate => Catechol. Anthranilate + Oxygen + NADH + H+ <=> Catechol + Ammonia + CO2 + NAD+ (R00823, EC 1.14.12.1). Catalysed by anthranilate 1,2-dioxygenase (deaminating, decarboxylating) large subunit: ABK1_2244; anthranilate 1,2-dioxygenase (deaminating, decarboxylating) small subunit: ABK1_2243; anthranilate 1,2-dioxygenase reductase component: ABK1_2242. Alternatively: Anthranilate + Oxygen + NADPH + H+ <=> Catechol + Ammonia + CO2 + NADP+ (R00825, EC 1.14.12.1). Catalysed by anthranilate 1,2-dioxygenase (deaminating, decarboxylating) large subunit: ABK1_2244; anthranilate 1,2-dioxygenase (deaminating, decarboxylating) small subunit: ABK1_2243; anthranilate 1,2-dioxygenase reductase component: ABK1_2242.

Further reactions
* Crotonoyl-CoA => (S)-3-Hydroxybutanoyl-CoA. (S)-3-Hydroxybutanoyl-CoA <=> Crotonoyl-CoA + H2O (R03026, EC 4.2.1.17). Catalysed by enoyl-CoA hydratase: ABK1_1789, ABK1_0139, ABK1_1842.
* Thiobenzamide => Thiobenzamide S-oxide. Thiobenzamide + Oxygen + NADPH + H+ <=> Thiobenzamide S-oxide + NADP+ + H2O (R07836, EC 1.14.13.-). Catalysed by monooxygenase: ABK1_2279, ABK1_3301.
* Thiobenzamide S-oxide => Thiobenzamide S,S-dioxide. Thiobenzamide S-oxide + NADPH + H+ + Oxygen <=> Thiobenzamide S,S-dioxide + NADP+ + H2O (R07837, EC 1.14.13.-). Catalysed by monooxygenase: ABK1_2279, ABK1_3301.
* Benzamide => Benzoate. Benzamide + H2O <=> Benzoate + Ammonia (R05590, EC 3.5.1.4). Catalysed by amidase: ABK1_2444.

Modules complete in this genome
* Anthranilate degradation, anthranilate => catechol (M00637)
